# Folate biosynthesis - Enterococcus faecalis 7L76
KEGG pathway ene00790
Organism: Enterococcus faecalis 7L76 (Prokaryotes > Bacteria > Bacilli > Enterococcus)
Projected from a reference pathway through KEGG orthologs, so not all of it need apply to this organism.
Class: Metabolism > Metabolism of cofactors and vitamins

Tetrahydrofolate biosynthesis, GTP => THF (module M00126, complete in this genome)
1) GTP => Formamidopyrimidine nucleoside triphosphate. GTP + H2O <=> Formamidopyrimidine nucleoside triphosphate (R00428, EC 3.5.4.16). Catalysed by GTP cyclohydrolase IA: ENT_30090.
2) Formamidopyrimidine nucleoside triphosphate => 2,5-Diaminopyrimidine nucleoside triphosphate. Formamidopyrimidine nucleoside triphosphate + H2O <=> 2,5-Diaminopyrimidine nucleoside triphosphate + Formate (R05046, EC 3.5.4.16). Catalysed by GTP cyclohydrolase IA: ENT_30090.
3) 2,5-Diaminopyrimidine nucleoside triphosphate <=> 2,5-Diamino-6-(5'-triphosphoryl-3',4'-trihydroxy-2'-oxopentyl)-amino-4-oxopyrimidine (R05048, EC 3.5.4.16). Catalysed by GTP cyclohydrolase IA: ENT_30090.
4) 2,5-Diamino-6-(5'-triphosphoryl-3',4'-trihydroxy-2'-oxopentyl)-amino-4-oxopyrimidine => 7,8-Dihydroneopterin 3'-triphosphate. 7,8-Dihydroneopterin 3'-triphosphate + H2O <=> 2,5-Diamino-6-(5'-triphosphoryl-3',4'-trihydroxy-2'-oxopentyl)-amino-4-oxopyrimidine (R04639, EC 3.5.4.16). Catalysed by GTP cyclohydrolase IA: ENT_30090.
5) 7,8-Dihydroneopterin 3'-triphosphate => Dihydroneopterin phosphate. Reaction R04638. No gene is listed for this step.
6) Dihydroneopterin phosphate => 7,8-Dihydroneopterin. Reaction R04621. No gene is listed for this step.
Alternative to steps 5-6: 7,8-Dihydroneopterin 3'-triphosphate => 7,8-Dihydroneopterin. 7,8-Dihydroneopterin 3'-triphosphate + 3 H2O <=> 7,8-Dihydroneopterin + 3 Orthophosphate (R04620, EC 3.1.3.1). Catalysed by alkaline phosphatase: ENT_27190.
7) 7,8-Dihydroneopterin => 6-(Hydroxymethyl)-7,8-dihydropterin. 7,8-Dihydroneopterin <=> Glycolaldehyde + 6-(Hydroxymethyl)-7,8-dihydropterin (R03504, EC 4.1.2.25). Catalysed by 7,8-dihydroneopterin aldolase/epimerase/oxygenase: ENT_30110.
8) 6-(Hydroxymethyl)-7,8-dihydropterin => 6-Hydroxymethyl-7,8-dihydropterin diphosphate. ATP + 6-(Hydroxymethyl)-7,8-dihydropterin <=> AMP + 6-Hydroxymethyl-7,8-dihydropterin diphosphate (R03503, EC 2.7.6.3). Catalysed by 2-amino-4-hydroxy-6-hydroxymethyldihydropteridine diphosphokinase: ENT_30100.
9) From the product of step 7: 6-(Hydroxymethyl)-7,8-dihydropterin => Dihydropteroate. 6-(Hydroxymethyl)-7,8-dihydropterin + 4-Aminobenzoate <=> Dihydropteroate + H2O (R03066, EC 2.5.1.15). Catalysed by dihydropteroate synthase: ENT_30070.
10) From the product of step 8: 6-Hydroxymethyl-7,8-dihydropterin diphosphate => Dihydropteroate. 6-Hydroxymethyl-7,8-dihydropterin diphosphate + 4-Aminobenzoate <=> Diphosphate + Dihydropteroate (R03067, EC 2.5.1.15). Catalysed by dihydropteroate synthase: ENT_30070.
11) Dihydropteroate => Dihydrofolate. ATP + Dihydropteroate + L-Glutamate <=> ADP + Orthophosphate + Dihydrofolate (R02237, EC 6.3.2.12, 6.3.2.17). Catalysed by dihydrofolate synthase / folylpolyglutamate synthase: ENT_26950.
12) Dihydrofolate <=> Tetrahydrofolate. Tetrahydrofolate + NAD+ <=> Dihydrofolate + NADH + H+ (R00936, EC 1.5.1.3). Catalysed by dihydrofolate reductase: ENT_09680. Alternatively: Tetrahydrofolate + NADP+ <=> Dihydrofolate + NADPH + H+ (R00939, EC 1.5.1.3). Catalysed by dihydrofolate reductase: ENT_09680.

Further reactions
GTP => (8S)-3',8-Cyclo-7,8-dihydroguanosine 5'-triphosphate. GTP + S-Adenosyl-L-methionine + Reduced acceptor <=> (8S)-3',8-Cyclo-7,8-dihydroguanosine 5'-triphosphate + 5'-Deoxyadenosine + L-Methionine + Acceptor (R09394, EC 4.1.99.22). Catalysed by GTP 3',8-cyclase: ENT_08480.
(8S)-3',8-Cyclo-7,8-dihydroguanosine 5'-triphosphate => Precursor Z. (8S)-3',8-Cyclo-7,8-dihydroguanosine 5'-triphosphate + H2O <=> Precursor Z + Diphosphate (R11372, EC 4.6.1.17). Catalysed by cyclic pyranopterin monophosphate synthase: ENT_08470.
Adenylated molybdopterin => Molybdoenzyme molybdenum cofactor. Adenylated molybdopterin + Molybdate <=> Molybdoenzyme molybdenum cofactor + AMP + H2O (R09735, EC 2.10.1.1). Catalysed by molybdopterin molybdotransferase: ENT_08460.
7,8-Dihydroneopterin => 7,8-Dihydroxanthopterin. 7,8-Dihydroneopterin + Oxygen <=> 7,8-Dihydroxanthopterin + Formate + Glycolaldehyde (R11037, EC 1.13.11.81). Catalysed by 7,8-dihydroneopterin aldolase/epimerase/oxygenase: ENT_30110.
7,8-Dihydroneopterin <=> 7,8-Dihydromonapterin (R11073, EC 5.1.99.8). Catalysed by 7,8-dihydroneopterin aldolase/epimerase/oxygenase: ENT_30110.
Dihydrofolate <=> Folate. Dihydrofolate + NAD+ <=> Folate + NADH + H+ (R02235, EC 1.5.1.3). Catalysed by dihydrofolate reductase: ENT_09680.
Folate => Tetrahydrofolate. Tetrahydrofolate + 2 NAD+ <=> Folate + 2 NADH + 2 H+ (R00937, EC 1.5.1.3). Catalysed by dihydrofolate reductase: ENT_09680.
Tetrahydrofolate <=> THF-L-glutamate. ATP + Tetrahydrofolate + L-Glutamate <=> ADP + Orthophosphate + THF-L-glutamate (R00942, EC 6.3.2.17). Catalysed by dihydrofolate synthase / folylpolyglutamate synthase: ENT_26950.
Folate => Tetrahydrofolate. Tetrahydrofolate + 2 NADP+ <=> Folate + 2 NADPH + 2 H+ (R00940, EC 1.5.1.3). Catalysed by dihydrofolate reductase: ENT_09680.
Dihydrofolate <=> Folate. Dihydrofolate + NADP+ <=> Folate + NADPH + H+ (R02236, EC 1.5.1.3). Catalysed by dihydrofolate reductase: ENT_09680.
7,8-Dihydrobiopterin => Tetrahydrobiopterin. Tetrahydrobiopterin + NADP+ <=> 7,8-Dihydrobiopterin + NADPH + H+ (R11765, EC 1.5.1.3). Catalysed by dihydrofolate reductase: ENT_09680.
Molybdoenzyme molybdenum cofactor => Guanylyl molybdenum cofactor. Molybdoenzyme molybdenum cofactor + GTP <=> Guanylyl molybdenum cofactor + Diphosphate (R11581, EC 2.7.7.77). Catalysed by molybdenum cofactor guanylyltransferase: ENT_08370.
Molybdoenzyme molybdenum cofactor => Cytidylyl molybdenum cofactor. Molybdoenzyme molybdenum cofactor + CTP <=> Cytidylyl molybdenum cofactor + Diphosphate (R11582, EC 2.7.7.76). Catalysed by molybdenum cofactor cytidylyltransferase: ENT_17480.
THF-polyglutamate <=> THF-polyglutamate. ATP + THF-polyglutamate(n) + L-Glutamate <=> ADP + Orthophosphate + THF-polyglutamate(n+1) (R04241, EC 6.3.2.17). Catalysed by dihydrofolate synthase / folylpolyglutamate synthase: ENT_26950.

Modules complete in this genome
Tetrahydrofolate biosynthesis, GTP => THF (M00126)
